A KEGG organism pathway
Organism: Corynebacterium diphtheriae VA01 (Prokaryotes > Bacteria > Actinomycetota > Corynebacterium)
Genes are placed on KEGG's reference pathway by orthology. The organism may not use every step.
Only part of this genome's gene assignments is listed here.

Interactions and regulation (reference wiring, genes placed by orthology):
ptsI activates ptsH by phosphorylation.
ptsH activates ptsG and the complex of ulaA + CDVA01_2152 [ulaC] by phosphorylation.
ptsG is linked to Arbutin 6-phosphate/Salicin 6-phosphate (relation type not given).
The complex of ulaA + CDVA01_2152 [ulaC] is linked to L-Ascorbate 6-phosphate (relation type not given).
fruK is linked to beta-D-Fructose 1,6-bisphosphate (relation type not given).
Arbutin/Salicin is linked to ptsG (relation type not given).
Ascorbate is linked to the complex of ulaA + CDVA01_2152 [ulaC] (relation type not given).

Genes:
fruK (CDVA01_1315): phosphofructokinase [K00882; EC 2.7.1.56]
ptsG (CDVA01_1023): beta-glucoside PTS system EIICBA component [K02757; EC 2.7.1.-]
ptsH (CDVA01_1318): phosphocarrier protein HPr [K02784]
CDVA01_2152: putative phosphotransferase system protein [K02821; EC 2.7.1.194]
ulaA (CDVA01_2153): ascorbate PTS system EIIC component [K03475]
ptsI (CDVA01_1313): phosphoenolpyruvate:sugar phosphotransferase system enzyme I (PTS system) [K08483; EC 2.7.3.9]

Name of this pathway: Phosphotransferase system (PTS) - Corynebacterium diphtheriae VA01
KEGG pathway cdv02060
Class: Environmental Information Processing > Membrane transport
